Lactobacillus plantarum strain CLP0611 (Tjmoutinho/Lactobacillus): Pyrimidine metabolism
Organism: Lactiplantibacillus plantarum
43 reactions and 40 genes.
The model file names no subsystems; reactions are grouped by the subsystem or pathway that their identifiers have in BiGG, VMH, KEGG or MetaCyc, so a group may be only a fragment of its pathway.

1. ATP:CMP phosphotransferase (rxn00364_c), EC 2.7.4.14, 2.7.4.25
   ATP + CMP + H+ <-> ADP + CDP  (cytosol)
   Genes: 1590_._386_._peg_._1542

2. 2'-Deoxycytidine diphosphate:oxidized-thioredoxin 2'-oxidoreductase (rxn06076_c), EC 1.17.4.1
   CDP + trdrd -> H2O + dCDP + trdox  (cytosol)
   Genes: 1590_._386_._peg_._2296 and 1590_._386_._peg_._533 and 1590_._386_._peg_._534

3. ATP:dCDP phosphotransferase (rxn01673_c), EC 2.7.4.6
   ATP + dCDP <-> ADP + dCTP  (cytosol)
   Genes: 1590_._386_._peg_._217

4. ATP:dCMP phosphotransferase (rxn01219_c), EC 2.7.4.14, 2.7.4.25
   ATP + H+ + dCMP <-> ADP + dCDP  (cytosol)
   Genes: 1590_._386_._peg_._1542

5. NADPH:oxidized-thioredoxin oxidoreductase (rxn05289_c), EC 1.6.4.5, 1.8.1.9
   NADPH + H+ + trdox <-> NADP + trdrd  (cytosol)
   Genes: 1590_._386_._peg_._2228 or 1590_._386_._peg_._600

6. 2'-Deoxyuridine 5'-triphosphate:oxydized-thioredoxin 2'-oxidoreductase (rxn05235_c), EC 1.17.4.2
   CTP + trdrd -> H2O + dCTP + trdox  (cytosol)
   Genes: 1590_._386_._peg_._2538

7. 2'-Deoxyuridine 5'-triphosphate:oxydized-thioredoxin 2'-oxidoreductase (rxn05236_c), EC 1.17.4.2
   UTP + trdrd -> H2O + dUTP + trdox  (cytosol)
   Genes: 1590_._386_._peg_._2538

8. ATP:dUDP phosphotransferase (rxn01678_c), EC 2.7.4.6
   ATP + dUDP <-> ADP + dUTP  (cytosol)
   Genes: 1590_._386_._peg_._217

9. dUTP nucleotidohydrolase (rxn01519_c), EC 3.6.1.19, 3.6.1.23
   H2O + dUTP -> PPi + 2 H+ + dUMP  (cytosol)
   Genes: 1590_._386_._peg_._509 or 1590_._386_._peg_._2973

10. ATP:deoxyuridine 5'-phosphotransferase (rxn01518_c), EC 2.7.1.21
   ATP + Deoxyuridine <-> ADP + H+ + dUMP  (cytosol)
   Genes: 1590_._386_._peg_._2039

11. ATP:dUMP phosphotransferase (rxn01517_c), EC 2.7.4.4, 2.7.4.9
   ATP + H+ + dUMP <-> ADP + dUDP  (cytosol)
   Genes: 1590_._386_._peg_._1299

12. 5,10-Methylenetetrahydrofolate:dUMP C-methyltransferase (rxn01520_c), EC 2.1.1.45
   5-10-Methylenetetrahydrofolate + dUMP -> dTMP + Dihydrofolate  (cytosol)
   Genes: 1590_._386_._peg_._1530

13. ATP:thymidine 5'-phosphotransferase (rxn01143_c), EC 2.7.1.21
   ATP + Thymidine <-> ADP + H+ + dTMP  (cytosol)
   Genes: 1590_._386_._peg_._2039

14. ATP:dTMP phosphotransferase (rxn01513_c), EC 2.7.4.12, 2.7.4.13, 2.7.4.9
   ATP + H+ + dTMP <-> ADP + dTDP  (cytosol)
   Genes: 1590_._386_._peg_._542

15. ATP:dTDP phosphotransferase (rxn01512_c), EC 2.7.4.6
   ATP + dTDP <-> ADP + TTP  (cytosol)
   Genes: 1590_._386_._peg_._217

16. 2'-Deoxyuridine 5'-diphosphate:oxidized-thioredoxin 2'-oxidoreductase (rxn06075_c), EC 1.17.4.1
   UDP + trdrd -> H2O + dUDP + trdox  (cytosol)
   Genes: 1590_._386_._peg_._2296 and 1590_._386_._peg_._533 and 1590_._386_._peg_._534

17. ATP:CDP phosphotransferase (rxn00409_c), EC 2.7.4.6
   ATP + CDP <-> ADP + CTP  (cytosol)
   Genes: 1590_._386_._peg_._217

18. UTP:ammonia ligase(ADP-forming) (rxn00410_c), EC 6.3.4.2
   ATP + NH3 + UTP <-> ADP + Phosphate + CTP + 2 H+  (cytosol)
   Genes: 1590_._386_._peg_._417 or 1590_._386_._peg_._613

19. dCMP aminohydrolase (rxn01217_c), EC 3.5.4.12
   H2O + H+ + dCMP -> NH3 + dUMP  (cytosol)
   Genes: 1590_._386_._peg_._1809

20. Orotidine-5'-phosphate:diphosphate phospho-alpha-D-ribosyl-transferase (rxn01362_c), EC 2.4.2.10
   PRPP + Orotate -> PPi + H+ + Orotidylic acid  (cytosol)
   Genes: 1590_._386_._peg_._2315 or 1590_._386_._peg_._2336

21. orotidine-5'-phosphate carboxy-lyase (UMP-forming) (rxn00710_c), EC 4.1.1.23
   H+ + Orotidylic acid -> CO2 + UMP  (cytosol)
   Genes: 1590_._386_._peg_._2316

22. GTP:uridine 5'-phosphotransferase (rxn00713_c), EC 2.7.1.48
   GTP + Uridine <-> GDP + H+ + UMP  (cytosol)
   Genes: 1590_._386_._peg_._1250

23. ATP:UMP phosphotransferase (rxn00119_c), EC 2.7.4.14, 2.7.4.22, 2.7.4.4
   ATP + H+ + UMP <-> ADP + UDP  (cytosol)
   Genes: 1590_._386_._peg_._860 or 1590_._386_._peg_._1299

24. ATP:uridine 5'-phosphotransferase (rxn00709_c), EC 2.7.1.48
   ATP + Uridine <-> ADP + H+ + UMP  (cytosol)
   Genes: 1590_._386_._peg_._1250

25. ITP:uridine 5'-phosphotransferase (rxn00715_c), EC 2.7.1.48
   ITP + Uridine <-> H+ + IDP + UMP  (cytosol)
   Genes: 1590_._386_._peg_._1250

26. ITP:cytidine 5'-phosphotransferase (rxn00707_c), EC 2.7.1.48
   ITP + Cytidine <-> CMP + H+ + IDP  (cytosol)
   Genes: 1590_._386_._peg_._1542

27. (S)-Dihydroorotate amidohydrolase (rxn01465_c), EC 3.5.2.3
   H2O + S-Dihydroorotate <-> H+ + N-Carbamoyl-L-aspartate  (cytosol)
   Genes: 1590_._386_._peg_._2320

28. GTP:cytidine 5'-phosphotransferase (rxn00369_c), EC 2.7.1.-, 2.7.1.48
   GTP + Cytidine <-> GDP + CMP + H+  (cytosol)
   Genes: 1590_._386_._peg_._1250

29. 2',3'-Cyclic CMP 3'-nucleotidohydrolase (rxn02762_c), EC 3.1.4.16
   H2O + 2',3'-Cyclic CMP -> H+ + 3'-CMP  (cytosol)
   Genes: 1590_._386_._peg_._2967

30. 5,6-Dihydrouracil:NAD+ oxidoreductase (rxn00719_c), EC 1.3.1.1
   NAD + Hydrouracil <-> NADH + H+ + Uracil  (cytosol)
   Genes: 1590_._386_._peg_._1670

31. uracil hydro-lyase (adding D-ribose 5-phosphate;pseudouridine-5'-phosphate-forming) (rxn00776_c), EC 3.2.-.-, 4.2.1.70
   Uracil + ribose-5-phosphate -> H2O + Pseudouridine 5'-phosphate  (cytosol)
   Genes: 1590_._386_._peg_._1076 and 1590_._386_._peg_._1455 and 1590_._386_._peg_._1547

32. UMP:diphosphate phospho-alpha-D-ribosyltransferase (rxn00711_c), EC 2.4.2.9
   Uracil + PRPP -> PPi + H+ + UMP  (cytosol)
   Genes: (1590_._386_._peg_._1456 or 1590_._386_._peg_._2322) and 1590_._386_._peg_._2034

33. Uridine:phosphate alpha-D-ribosyltransferase (rxn01366_c), EC 2.4.2.2, 2.4.2.3
   Phosphate + Uridine <-> Uracil + Ribose 1-phosphate  (cytosol)
   Genes: 1590_._386_._peg_._111

34. 2',3'-Cyclic UMP 3'-nucleotidohydrolase (rxn02522_c), EC 3.1.4.16
   H2O + 2',3'-Cyclic UMP -> H+ + 3'-UMP  (cytosol)
   Genes: 1590_._386_._peg_._2967

35. hydrogen-carbonate:L-glutamine amido-ligase (ADP-forming, carbamate-phosphorylating) (rxn00414_c), EC 6.3.5.5
   H2O + 2 ATP + L-Glutamine + H2CO3 -> 2 ADP + Phosphate + L-Glutamate + 2 H+ + Carbamoylphosphate  (cytosol)
   Genes: (1590_._386_._peg_._1457 or 1590_._386_._peg_._2319 or 1590_._386_._peg_._445) and (1590_._386_._peg_._1458 or 1590_._386_._peg_._2318 or 1590_._386_._peg_._444)

36. Carbamoyl-phosphate:L-aspartate carbamoyltransferase (rxn01018_c), EC 2.1.3.2
   L-Aspartate + Carbamoylphosphate -> Phosphate + H+ + N-Carbamoyl-L-aspartate  (cytosol)
   Genes: 1590_._386_._peg_._2321

37. ATP:cytidine 5'-phosphotransferase (rxn00365_c), EC 2.7.1.-, 2.7.1.213, 2.7.1.48
   ATP + Cytidine <-> ADP + CMP + H+  (cytosol)
   Genes: 1590_._386_._peg_._1250

38. Deoxycytidine aminohydrolase (rxn01800_c), EC 3.5.4.14, 3.5.4.5
   H2O + H+ + Deoxycytidine -> NH3 + Deoxyuridine  (cytosol)
   Genes: 1590_._386_._peg_._1287

39. Cytidine aminohydrolase (rxn01368_c), EC 3.5.4.5
   H2O + H+ + Cytidine -> NH3 + Uridine  (cytosol)
   Genes: 1590_._386_._peg_._1287

40. 5,6-Dihydrothymine:NAD+ oxidoreductase (rxn01027_c), EC 1.3.1.1
   NAD + Dihydrothymine <-> NADH + H+ + Thymine  (cytosol)
   Genes: 1590_._386_._peg_._1670

41. ATP:UDP phosphotransferase (rxn00117_c), EC 2.7.4.6
   ATP + UDP <-> ADP + UTP  (cytosol)
   Genes: 1590_._386_._peg_._217

42. UTP:L-glutamine amido-ligase (ADP-forming) (rxn00412_c), EC 6.3.4.2
   H2O + ATP + L-Glutamine + UTP -> ADP + Phosphate + L-Glutamate + CTP + 2 H+  (cytosol)
   Genes: 1590_._386_._peg_._417 or 1590_._386_._peg_._613

43. UTP:cytidine 5'-phosphotransferase (rxn00368_c), EC 2.7.1.48
   UTP + Cytidine <-> UDP + CMP + H+  (cytosol)
   Genes: 1590_._386_._peg_._1250

Genes: 1590_._386_._peg_._1542, 1590_._386_._peg_._217, 1590_._386_._peg_._2538, 1590_._386_._peg_._2316, 1590_._386_._peg_._1809, 1590_._386_._peg_._2315, 1590_._386_._peg_._2336, 1590_._386_._peg_._2320, 1590_._386_._peg_._1250, 1590_._386_._peg_._2967, 1590_._386_._peg_._2039, 1590_._386_._peg_._1670, 1590_._386_._peg_._1076, 1590_._386_._peg_._1455, 1590_._386_._peg_._1547, 1590_._386_._peg_._1456, 1590_._386_._peg_._2322, 1590_._386_._peg_._2034, 1590_._386_._peg_._417, 1590_._386_._peg_._613, 1590_._386_._peg_._2321, 1590_._386_._peg_._1457, 1590_._386_._peg_._2319, 1590_._386_._peg_._445, 1590_._386_._peg_._1458, 1590_._386_._peg_._2318, 1590_._386_._peg_._444, 1590_._386_._peg_._111, 1590_._386_._peg_._1299, 1590_._386_._peg_._1287, 1590_._386_._peg_._2296, 1590_._386_._peg_._533, 1590_._386_._peg_._534, 1590_._386_._peg_._860, 1590_._386_._peg_._509, 1590_._386_._peg_._2973, 1590_._386_._peg_._542, 1590_._386_._peg_._2228, 1590_._386_._peg_._600, 1590_._386_._peg_._1530